One subsystem of TequiWA (maureencarey/paradigm), a genome-scale metabolic model of an organism or community that the file does not name: 7 reactions and 5 genes.
The model file names no subsystems; reactions are grouped by the subsystem or pathway that their identifiers have in BiGG, VMH, KEGG or MetaCyc, so a group may be only a fragment of its pathway.

1. UDP N acetylglucosamine diphosphorylase, EC 2.7.7.23
   N-Acetyl-D-glucosamine 1-phosphate + H+ + UTP -> Diphosphate + UDP-N-acetyl-D-galactosamine  (cytosol)
   Genes: BEWA_028980-t26_1-p1

2. Glutamate synthase (NADPH), EC 1.4.1.13
   2-Oxoglutarate + L-Glutamine + H+ + NADPH -> 2 L-Glutamate + NADP+  (cytosol)
   Genes: BEWA_035770-t26_1-p1

3. Glutamate dehydrogenase  NAD, EC 1.4.1.4, 1.4.1.3, 1.4.1.2
   L-Glutamate + H2O + NAD+ -> 2-Oxoglutarate + H+ + NADH + Ammonium  (cytosol)
   Genes: BEWA_011400-t26_1-p1

4. Glutamate synthase  NADH2, EC 1.4.1.14
   2-Oxoglutarate + L-Glutamine + H+ + NADH -> 2 L-Glutamate + NAD+  (cytosol)
   Genes: BEWA_035770-t26_1-p1

5. Glutamate dehydrogenase (NADP), EC 1.4.1.4, 1.4.1.3, 1.4.1.13
   L-Glutamate + H2O + NADP+ <-> 2-Oxoglutarate + H+ + NADPH + Ammonium  (cytosol)

6. Glutamine synthetase, EC 6.3.1.2
   ATP + L-Glutamate + Ammonium -> ADP + L-Glutamine + H+ + Phosphate  (cytosol)

7. Glutamyl-tRNA(Gln) amidotransferase, EC 6.3.5.7
   ATP + L-Glutamine + L-Glutamyl-tRNA(Gln) + H2O -> ADP + L-Glutaminyl-tRNA(Gln) + L-Glutamate + H+ + Phosphate  (cytosol)
   Genes: (BEWA_011480-t26_1-p1 and BEWA_034440-t26_1-p1) or BEWA_011480-t26_1-p1

Genes: BEWA_035770-t26_1-p1, BEWA_011400-t26_1-p1, BEWA_028980-t26_1-p1, BEWA_011480-t26_1-p1, BEWA_034440-t26_1-p1

Subsystem: Glutamate metabolism